One subsystem of Gut microbiome atlas model msp_0618, a genome-scale metabolic model of Turicimonas muris (metagenomic species pangenome msp_0618): 9 reactions.
The model file names no subsystems; reactions are grouped by the subsystem or pathway that their identifiers have in BiGG, VMH, KEGG or MetaCyc, so a group may be only a fragment of its pathway.

1. 2,5-Diamino-6-hydroxy-4-(5-phosphoribosylamino)-pyrimidine, EC 3.5.4.26
   H2O + H+ + 2,5-Diamino-6-(5'-phosphoribosylamino)-4-pyrimidineone → NH3 + 5-Amino-6--5-phosphoribosylaminouracil  (cytosol)

2. 5-amino-6-(5-phosphoribitylamino)uracil:NADP+ 1'-oxidoreductase, EC 1.1.1.193
   NADPH + H+ + 5-Amino-6--5-phosphoribosylaminouracil → NADP + 5-Amino-6--5-phosphoribitylaminouracil  (cytosol)

3. 3,4-Dihydroxy-2-butanone 4-phosphate synthase, EC 4.1.99.12
   D-Ribulose5-phosphate → Formate + H+ + 3-4-dihydroxy-2-butanone4-phosphate  (cytosol)

4. 6,7-Dimethyl-8-(1-D-ribityl)lumazine:6,7-dimethyl-8-(1-D-ribityl), EC 2.5.1.9
   4--1-D-Ribitylamino-5-aminouracil + 3-4-dihydroxy-2-butanone4-phosphate ⇌ 2 H2O + Phosphate + H+ + 6-7-Dimethyl-8--1-D-ribityllumazine  (cytosol)

5. 6,7-Dimethyl-8-(1-D-ribityl)lumazine:6,7-dimethyl-8-(1-D-ribityl), EC 2.5.1.9
   2 6-7-Dimethyl-8--1-D-ribityllumazine → Riboflavin + 4--1-D-Ribitylamino-5-aminouracil  (cytosol)

6. ATP:riboflavin 5'-phosphotransferase, EC 2.7.1.26
   ATP + Riboflavin → ADP + FMN  (cytosol)

7. FAD nucleotidohydrolase, EC 3.6.1.9, 3.6.1.18
   AMP + FMN → H2O + FAD  (cytosol)

8. ATP:FMN adenylyltransferase, EC 2.7.7.2
   ATP + FMN → PPi + FAD  (cytosol)

9. Riboflavin-5-phosphate phosphohydrolase (acid optimum), EC 3.1.3.2
   H2O + FMN → Phosphate + H+ + Riboflavin  (cytosol)

Subsystem: Riboflavin metabolism